YL45 (AGStecher/OMM12-Resource): pyridine nucleotide cycling (plants)
Organism: Turicimonas muris
24 reactions and 7 genes.

- H2O + NAD -> 2 H+ + AMP + Nicotinamide ribonucleotide in the cytosol. NAD+ phosphohydrolase (EC 3.6.1.23, 3.6.1.9, 3.6.1.19), encoded by QQQ96275_1.
- H2O + Nicotinamide ribonucleotide -> Phosphate + N-Ribosylnicotinamide in the cytosol. Nicotinamide ribonucleotide phosphohydrolase (EC 3.1.3.5), encoded by QQQ96166_1.
- H2O + AMP -> Phosphate + Adenosine in the cytosol. Adenosine 5'-monophosphate phosphohydrolase (EC 3.1.3.5), encoded by QQQ96166_1.
- NH3 + ATP + Deamido-NAD -> PPi + 2 H+ + NAD + AMP in the cytosol. deamido-NAD+:ammonia ligase (AMP-forming) (EC 6.3.5.1), encoded by QQQ96294_1.
- H2O + ATP + L-Glutamine + Deamido-NAD -> PPi + 2 H+ + NAD + L-Glutamate + AMP in the cytosol. Deamido-NAD+:L-glutamine amido-ligase (AMP-forming) (EC 6.3.5.1), encoded by QQQ96294_1.
- H2O + CMP -> Phosphate + Cytidine in the cytosol. Cytidine-5'-monophosphate phosphohydrolase (EC 3.1.3.5), encoded by QQQ96166_1.
- H2O + UMP -> Phosphate + Uridine in the cytosol. Uridine 5'-monophosphate phosphohydrolase (EC 3.1.3.5), encoded by QQQ96166_1.
- H2O + Uridine <-> Uracil + D-Ribose in the cytosol. Uridine ribohydrolase (EC 3.2.2.3), encoded by QQQ96131_1 or QQQ97529_1.
- H2O + Uridine <-> Uracil + beta-D-Ribofuranose in the cytosol. Uridine ribohydrolase (EC 3.2.2.3), encoded by QQQ96131_1 or QQQ97529_1.
- H2O + IMP -> Phosphate + Inosine in the cytosol. Inosine 5'-monophosphate phosphohydrolase (EC 3.1.3.5), encoded by QQQ96166_1.
- H2O + GMP -> Phosphate + Guanosine in the cytosol. Guanosine 5'-monophosphate phosphohydrolase (EC 3.1.3.5), encoded by QQQ96166_1.
- H2O + Nicotinamide -> NH3 + Niacin in the cytosol. Nicotinamide amidohydrolase (EC 3.5.1.19), encoded by QQQ95976_1.
- PRPP + Niacin -> PPi + Nicotinate ribonucleotide in the cytosol. Nicotinate D-ribonucleotide:diphosphate phosphoribosyltransferase (EC 6.3.4.21, 2.4.2.11), encoded by QQQ96684_1.
- H2O + Nicotinate ribonucleotide -> Phosphate + Nicotinate D-ribonucleoside in the cytosol. Nicotinate D-ribonucleotide phosphohydrolase (EC 3.1.3.5), encoded by QQQ96166_1.
- H2O + ATP + PRPP + Niacin -> PPi + Phosphate + H+ + ADP + Nicotinate ribonucleotide in the cytosol. nicotinic acid mononucleotide pyrophosphorylase (EC 6.3.4.21, 2.4.2.11), encoded by QQQ96684_1.
- H2O + dTMP -> Phosphate + Thymidine in the cytosol. Thymidylate 5'-phosphohydrolase (EC 3.1.3.5), encoded by QQQ96166_1.
- H2O + dCMP -> Phosphate + Deoxycytidine in the cytosol. 2'-Deoxycytidine 5'-monophosphate phosphohydrolase (EC 3.1.3.5), encoded by QQQ96166_1.
- H2O + dGMP -> Phosphate + Deoxyguanosine in the cytosol. 2'-Deoxyguanosine 5'-monophosphate phosphohydrolase (EC 3.1.3.5), encoded by QQQ96166_1.
- H2O + dAMP -> Phosphate + Deoxyadenosine in the cytosol. 2'-Deoxyadenosine 5'-monophosphate phosphohydrolase (EC 3.1.3.5), encoded by QQQ96166_1.
- H2O + dUMP -> Phosphate + Deoxyuridine in the cytosol. 2'-Deoxyuridine 5'-monophosphate phosphohydrolase (EC 3.1.3.5), encoded by QQQ96166_1.
- H2O + XMP -> Phosphate + Xanthosine in the cytosol. Xanthosine 5'-phosphate phosphohydrolase (EC 3.1.3.5), encoded by QQQ96166_1.
- H2O + Deamido-NAD -> 2 H+ + AMP + Nicotinate ribonucleotide in the cytosol. Deamino-NAD+ nucleotidohydrolase (EC 3.6.1.23, 3.6.1.9, 3.6.1.19), encoded by QQQ96275_1.
- H2O + 5'-Ribonucleotide -> Phosphate + H+ + Ribonucleoside in the cytosol. 5'-ribonucleotide phosphohydrolase (EC 3.1.3.5), encoded by QQQ96166_1.
- H2O + dIMP -> Phosphate + Deoxyinosine in the cytosol. 5'-nucleotidase (dIMP) (EC 3.1.3.5), encoded by QQQ96166_1.

Genes: QQQ96275_1, QQQ96166_1, QQQ96294_1, QQQ96131_1, QQQ97529_1, QQQ95976_1, QQQ96684_1